GCA_000018045.1 (dienerlab/2026_strain_course): 8-amino-7-oxononanoate biosynthesis I
Organism: an organism or community that the file does not name
76 reactions and 14 genes.

- H+ + L-Alanine + Pimeloyl-CoA -> CO2 + CoA + 8-Amino-7-oxononanoate in the cytosol. 6-Carboxyhexanoyl-CoA:L-alanine C-carboxyhexanoyltransferase (decarboxylating) (EC 2.3.1.47), encoded by CP000822_1_1946 or CP000822_1_4213.
- H+ + NADH + (2E)-Dodecenoyl-[acp] -> NAD + Dodecanoyl-ACP in the cytosol. Dodecanoyl-[acyl-carrier protein]:malonyl-CoA C-acyltransferase(decarboxylating, oxoacyl- and enoyl-reducing) (EC 1.3.1.9), encoded by CP000822_1_1146 or CP000822_1_2785 or CP000822_1_983.
- H+ + Dodecanoyl-ACP + Malonyl-acyl-carrierprotein- -> CO2 + 3-oxotetradecanoyl-acp + ACP in the cytosol. dodecanoyl-[acyl-carrier-protein]:malonyl-[acyl-carrier-protein] C-acyltransferase (decarboxylating) (EC 2.3.1.179, 2.3.1.41), encoded by CP000822_1_1628 or CP000822_1_1632 or CP000822_1_2785 or CP000822_1_380 or CP000822_1_4089 or CP000822_1_720 or CP000822_1_983.
- NADP + HMA <-> H+ + NADPH + 3-oxotetradecanoyl-acp in the cytosol. (3R)-3-Hydroxytetradecanoyl-[acyl-carrier-protein]:NADP+ oxidoreductase (EC 1.1.1.100), encoded by CP000822_1_1630 or CP000822_1_2785 or CP000822_1_4088 or CP000822_1_983.
- (R)-3-Hydroxybutanoyl-[acyl-carrier protein] -> H2O + But-2-enoyl-[acyl-carrier protein] in the cytosol. (3R)-3-Hydroxybutanoyl-[acyl-carrier-protein] hydro-lyase (EC 4.2.1.59), encoded by CP000822_1_1751 or CP000822_1_2647.
- H+ + NADH + But-2-enoyl-[acyl-carrier protein] -> NAD + Butyryl-ACP in the cytosol. Butyryl-[acyl-carrier protein]:malonyl-CoA C-acyltransferase(decarboxylating, oxoacyl- and enoyl-reducing) (EC 1.3.1.9), encoded by CP000822_1_1146 or CP000822_1_2785 or CP000822_1_983.
- H+ + Butyryl-ACP + Malonyl-acyl-carrierprotein- -> CO2 + 3-Oxohexanoyl-[acp] + ACP in the cytosol. butyryl-[acyl-carrier protein]:malonyl-[acyl-carrier-protein] C-acyltransferase (decarboxylating) (EC 2.3.1.179, 2.3.1.41), encoded by CP000822_1_1628 or CP000822_1_1632 or CP000822_1_2785 or CP000822_1_380 or CP000822_1_4089 or CP000822_1_720 or CP000822_1_983.
- NADP + D-3-Hydroxyhexanoyl-[acp] <-> H+ + NADPH + 3-Oxohexanoyl-[acp] in the cytosol. (3R)-3-Hydroxyhexanoyl-[acyl-carrier-protein]:NADP+ oxidoreductase (EC 1.1.1.100), encoded by CP000822_1_1630 or CP000822_1_2785 or CP000822_1_4088 or CP000822_1_983.
- (R)-3-Hydroxyacyl-[acyl-carrier protein] <-> H2O + But-2-enoyl-[acyl-carrier protein] in the cytosol. 3-hydroxyacyl-[acyl-carrier-protein] dehydratase (n-C4:0) (EC 4.2.1.59), encoded by CP000822_1_1751 or CP000822_1_2647.
- D-3-Hydroxyhexanoyl-[acp] <-> H2O + (2E)-Hexenoyl-[acp] in the cytosol. (3R)-3-Hydroxybutanoyl-[acyl-carrier-protein] hydro-lyase (EC 4.2.1.59), encoded by CP000822_1_1751 or CP000822_1_2647 or CP000822_1_2785 or CP000822_1_983.
- H+ + NADH + (2E)-Hexenoyl-[acp] -> NAD + Hexanoyl-ACP in the cytosol. Hexanoyl-[acyl-carrier protein]:malonyl-CoA C-acyltransferase(decarboxylating, oxoacyl- and enoyl-reducing) (EC 1.3.1.9), encoded by CP000822_1_1146 or CP000822_1_2785 or CP000822_1_983.
- H+ + Hexanoyl-ACP + Malonyl-acyl-carrierprotein- -> CO2 + 3-oxooctanoyl-acp + ACP in the cytosol. hexanoyl-[acyl-carrier protein]:malonyl-[acyl-carrier-protein] C-acyltransferase (decarboxylating) (EC 2.3.1.179, 2.3.1.41), encoded by CP000822_1_1628 or CP000822_1_1632 or CP000822_1_2785 or CP000822_1_380 or CP000822_1_4089 or CP000822_1_720 or CP000822_1_983.
- NADP + (R)-3-Hydroxyoctanoyl-[acyl-carrier protein] <-> H+ + NADPH + 3-oxooctanoyl-acp in the cytosol. (3R)-3-Hydroxyoctanoyl-[acyl-carrier-protein]:NADP+ oxidoreductase (EC 1.1.1.100), encoded by CP000822_1_1630 or CP000822_1_2785 or CP000822_1_4088 or CP000822_1_983.
- R-3-hydroxypalmitoyl-acyl-carrierprotein- <-> H2O + (2E)-Hexadecenoyl-[acp] in the cytosol. (3R)-3-Hydroxypalmitoyl-[acyl-carrier-protein] hydro-lyase (EC 4.2.1.59), encoded by CP000822_1_1751 or CP000822_1_2647 or CP000822_1_2785 or CP000822_1_983.
- H+ + NADH + (2E)-Hexadecenoyl-[acp] -> NAD + hexadecanoyl-acp in the cytosol. Hexadecanoyl-[acyl-carrier protein]:malonyl-CoA C-acyltransferase(decarboxylating, oxoacyl- and enoyl-reducing) (EC 1.3.1.9), encoded by CP000822_1_1146 or CP000822_1_2785 or CP000822_1_983.
- H+ + NADH + (2E)-Hexadecenoyl-[acp] -> NAD + Palmitoyl-ACP in the cytosol. trans hexadecenoyl-[acp] reductase (EC 1.3.1.9), encoded by CP000822_1_1146.
- H+ + Malonyl-acyl-carrierprotein- + Palmitoyl-ACP -> CO2 + ACP + 3-Oxooctadecanoyl-[acyl-carrier protein] in the cytosol. 3-oxoacyl-[acyl-carrier-protein] synthase (n-C18:0) (EC 2.3.1.179, 2.3.1.41), encoded by CP000822_1_1628 or CP000822_1_380 or CP000822_1_4089 or CP000822_1_720.
- H+ + NADPH + 3-Oxooctadecanoyl-[acyl-carrier protein] <-> NADP + R-3-Hydroxyoctadecanoyl-acyl-carrierprotein- in the cytosol. 3-oxoacyl-[acyl-carrier-protein] reductase (n-C18:0) (EC 1.1.1.100), encoded by CP000822_1_1630 or CP000822_1_4088.
- R-3-Hydroxyoctadecanoyl-acyl-carrierprotein- -> H2O + trans-octadec-2-enoyl-[acyl-carrier protein] in the cytosol. 3-hydroxyacyl-[acyl-carrier-protein] dehydratase (n-C18:0) (EC 4.2.1.59), encoded by CP000822_1_1751 or CP000822_1_2647.
- (R)-3-Hydroxyoctanoyl-[acyl-carrier protein] -> H2O + (2E)-Octenoyl-[acp] in the cytosol. (3R)-3-Hydroxybutanoyl-[acyl-carrier-protein] hydro-lyase (EC 4.2.1.59), encoded by CP000822_1_1751 or CP000822_1_2647 or CP000822_1_2785 or CP000822_1_983.
- H+ + NADH + (2E)-Octenoyl-[acp] -> NAD + Octanoyl-ACP in the cytosol. Octanoyl-[acyl-carrier protein]:malonyl-CoA C-acyltransferase(decarboxylating, oxoacyl- and enoyl-reducing) (EC 1.3.1.9), encoded by CP000822_1_1146 or CP000822_1_2785 or CP000822_1_983.
- H+ + Octanoyl-ACP + Malonyl-acyl-carrierprotein- -> CO2 + 3-oxodecanoyl-acp + ACP in the cytosol. Octanoyl-[acyl-carrier protein]:malonyl-[acyl-carrier-protein] C-acyltransferase (decarboxylating) (EC 2.3.1.179, 2.3.1.41), encoded by CP000822_1_1628 or CP000822_1_1632 or CP000822_1_2785 or CP000822_1_380 or CP000822_1_4089 or CP000822_1_720 or CP000822_1_983.
- H+ + NADPH + 3-oxodecanoyl-acp -> NADP + (R)-3-Hydroxydecanoyl-[acyl-carrier protein] in the cytosol. (3R)-3-Hydroxydecanoyl-[acyl-carrier-protein]:NADP+ oxidoreductase (EC 1.1.1.100), encoded by CP000822_1_1630 or CP000822_1_2785 or CP000822_1_4088 or CP000822_1_983.
- (R)-3-Hydroxydecanoyl-[acyl-carrier protein] <-> H2O + (2E)-Decenoyl-[acp] in the cytosol. (3R)-3-Hydroxybutanoyl-[acyl-carrier-protein] hydro-lyase (EC 4.2.1.59), encoded by CP000822_1_1751 or CP000822_1_2647 or CP000822_1_2785 or CP000822_1_983.
- H+ + NADH + (2E)-Decenoyl-[acp] -> NAD + Decanoyl-ACP in the cytosol. Decanoyl-[acyl-carrier protein]:malonyl-CoA C-acyltransferase(decarboxylating, oxoacyl- and enoyl-reducing) (EC 1.3.1.9), encoded by CP000822_1_1146 or CP000822_1_2785 or CP000822_1_983.
- H+ + Decanoyl-ACP + Malonyl-acyl-carrierprotein- -> CO2 + 3-oxododecanoyl-acp + ACP in the cytosol. Decanoyl-[acyl-carrier protein]:malonyl-[acyl-carrier-protein] C-acyltransferase (decarboxylating) (EC 2.3.1.179, 2.3.1.41), encoded by CP000822_1_1628 or CP000822_1_1632 or CP000822_1_2785 or CP000822_1_380 or CP000822_1_4089 or CP000822_1_720 or CP000822_1_983.
- NADP + D-3-Hydroxydodecanoyl-[acp] <-> H+ + NADPH + 3-oxododecanoyl-acp in the cytosol. (3R)-3-Hydroxydodecanoyl-[acyl-carrier-protein]:NADP+ oxidoreductase (EC 1.1.1.100), encoded by CP000822_1_1630 or CP000822_1_2785 or CP000822_1_4088 or CP000822_1_983.
- HMA <-> H2O + (2E)-Tetradecenoyl-[acp] in the cytosol. (3R)-3-Hydroxypalmitoyl-[acyl-carrier-protein] hydro-lyase (EC 4.2.1.59), encoded by CP000822_1_1751 or CP000822_1_2647 or CP000822_1_2785 or CP000822_1_983.
- H+ + NADH + (2E)-Tetradecenoyl-[acp] -> NAD + Myristoyl-ACP in the cytosol. Tetradecanoyl-[acyl-carrier protein]:malonyl-CoA C-acyltransferase(decarboxylating, oxoacyl- and enoyl-reducing) (EC 1.3.1.9), encoded by CP000822_1_1146 or CP000822_1_2785 or CP000822_1_983.
- H+ + Myristoyl-ACP + Malonyl-acyl-carrierprotein- -> CO2 + 3-oxohexadecanoyl-acp + ACP in the cytosol. Tetradecanoyl-[acyl-carrier protein]:malonyl-[acyl-carrier-protein] C-acyltransferase (decarboxylating) (EC 2.3.1.179, 2.3.1.41), encoded by CP000822_1_1628 or CP000822_1_1632 or CP000822_1_2785 or CP000822_1_380 or CP000822_1_4089 or CP000822_1_720 or CP000822_1_983.
- NADP + R-3-hydroxypalmitoyl-acyl-carrierprotein- <-> H+ + NADPH + 3-oxohexadecanoyl-acp in the cytosol. (3R)-3-Hydroxypalmitoyl-[acyl-carrier-protein]:NADP+ oxidoreductase (EC 1.1.1.100), encoded by CP000822_1_1630 or CP000822_1_2785 or CP000822_1_4088 or CP000822_1_983.
- NADP + (R)-3-Hydroxybutanoyl-[acyl-carrier protein] <-> H+ + NADPH + Acetoacetyl-ACP in the cytosol. (3R)-3-Hydroxybutanoyl-[acyl-carrier protein]:NADP+ oxidoreductase (EC 1.1.1.100), encoded by CP000822_1_1630 or CP000822_1_2785 or CP000822_1_4088 or CP000822_1_983.
- H+ + Malonyl-acyl-carrierprotein- + Acetyl-ACP -> CO2 + Acetoacetyl-ACP + ACP in the cytosol. Acyl-[acyl-carrier-protein]:malonyl-[acyl-carrier-protein] C-acyltransferase (decarboxylating) (EC 2.3.1.179, 2.3.1.41), encoded by CP000822_1_1628 or CP000822_1_1632 or CP000822_1_2785 or CP000822_1_380 or CP000822_1_4089 or CP000822_1_720 or CP000822_1_983.
- H+ + NADPH + 4-methyl-3-oxo-hexanoyl-ACP <-> NADP + 4-methyl-3-hydroxy-hexanoyl-ACP in the cytosol. 4-methyl-3-oxo-hexanoyl-ACP:NADP+ oxidoreductase (EC 1.1.1.100), encoded by CP000822_1_1630 or CP000822_1_4088.
- H+ + NADPH + 6-methyl-3-oxo-octanoyl-ACP <-> NADP + 6-methyl-3-hydroxy-octanoyl-ACP in the cytosol. 6-methyl-3-oxo-octanoyl-ACP:NADP+ oxidoreductase (EC 1.1.1.100), encoded by CP000822_1_1630 or CP000822_1_4088.
- H+ + NADPH + 8-methyl-3-oxo-decanoyl-ACP <-> NADP + 8-methyl-3-hydroxy-decanoyl-ACP in the cytosol. 8-methyl-3-oxo-decanoyl-ACP:NADP+ oxidoreductase (EC 1.1.1.100), encoded by CP000822_1_1630 or CP000822_1_4088.
- H+ + NADPH + 10-methyl-3-oxo-dodecanoyl-ACP <-> NADP + 10-methyl-3-hydroxy-dodecanoyl-ACP in the cytosol. 10-methyl-3-oxo-dodecanoyl-ACP:NADP+ oxidoreductase (EC 1.1.1.100), encoded by CP000822_1_1630 or CP000822_1_4088.
- H+ + NADPH + 12-methyl-3-oxo-tetra-decanoyl-ACP <-> NADP + 12-methyl-3-hydroxy-tetra-decanoyl-ACP in the cytosol. 12-methyl-3-oxo-tetra-decanoyl-ACP:NADP+ oxidoreductase (EC 1.1.1.100), encoded by CP000822_1_1630 or CP000822_1_4088.
- H+ + NADPH + 14-methyl-3-oxo-hexa-decanoyl-ACP <-> NADP + 14-methyl-3-hydroxy-hexa-decanoyl-ACP in the cytosol. 14-methyl-3-oxo-hexa-decanoyl-ACP:NADP+ oxidoreductase (EC 1.1.1.100), encoded by CP000822_1_1630 or CP000822_1_4088.
- H+ + NADPH + 5-methyl-3-oxo-hexanoyl-ACP <-> NADP + 5-methyl-3-hydroxy-hexanoyl-ACP in the cytosol. 5-methyl-3-oxo-hexanoyl-ACP:NADP+ oxidoreductase (EC 1.1.1.100), encoded by CP000822_1_1630 or CP000822_1_4088.
- H+ + NADPH + 7-methyl-3-oxo-octanoyl-ACP <-> NADP + 7-methyl-3-hydroxy-octanoyl-ACP in the cytosol. 7-methyl-3-oxo-octanoyl-ACP:NADP+ oxidoreductase (EC 1.1.1.100), encoded by CP000822_1_1630 or CP000822_1_4088.
- H+ + NADPH + 9-methyl-3-oxo-decanoyl-ACP <-> NADP + 9-methyl-3-hydroxy-decanoyl-ACP in the cytosol. 9-methyl-3-oxo-decanoyl-ACP:NADP+ oxidoreductase (EC 1.1.1.100), encoded by CP000822_1_1630 or CP000822_1_4088.
- H+ + NADPH + 11-methyl-3-oxo-dodecanoyl-ACP <-> NADP + 11-methyl-3-hydroxy-dodecanoyl-ACP in the cytosol. 11-methyl-3-oxo-dodecanoyl-ACP:NADP+ oxidoreductase (EC 1.1.1.100), encoded by CP000822_1_1630 or CP000822_1_4088.
- H+ + NADPH + 13-methyl-3-oxo-tetra-decanoyl-ACP <-> NADP + 13-methyl-3-hydroxy-tetra-decanoyl-ACP in the cytosol. 13-methyl-3-oxo-tetra-decanoyl-ACP:NADP+ oxidoreductase (EC 1.1.1.100), encoded by CP000822_1_1630 or CP000822_1_4088.
- H+ + NADPH + 15-methyl-3-oxo-hexa-decanoyl-ACP <-> NADP + 15-methyl-3-hydroxy-hexa-decanoyl-ACP in the cytosol. 15-methyl-3-oxo-hexa-decanoyl-ACP:NADP+ oxidoreductase (EC 1.1.1.100), encoded by CP000822_1_1630 or CP000822_1_4088.
- H+ + NADPH + 4-methyl-3-oxo-pentanoyl-ACP <-> NADP + 4-methyl-3-hydroxy-pentanoyl-ACP in the cytosol. 4-methyl-3-oxo-pentanoyl-ACP:NADP+ oxidoreductase (EC 1.1.1.100), encoded by CP000822_1_1630 or CP000822_1_4088.
- H+ + NADPH + 6-methyl-3-oxo-heptanoyl-ACP <-> NADP + 6-methyl-3-hydroxy-heptanoyl-ACP in the cytosol. 6-methyl-3-oxo-heptanoyl-ACP:NADP+ oxidoreductase (EC 1.1.1.100), encoded by CP000822_1_1630 or CP000822_1_4088.
- H+ + NADPH + 8-methyl-3-oxo-nonanoyl-ACP <-> NADP + 8-methyl-3-hydroxy-nonanoyl-ACP in the cytosol. 8-methyl-3-oxo-nonanoyl-ACP:NADP+ oxidoreductase (EC 1.1.1.100), encoded by CP000822_1_1630 or CP000822_1_4088.
- H+ + NADPH + 10-methyl-3-oxo-undecanoyl-ACP <-> NADP + 10-methyl-3-hydroxy-undecanoyl-ACP in the cytosol. 10-methyl-3-oxo-undecanoyl-ACP:NADP+ oxidoreductase (EC 1.1.1.100), encoded by CP000822_1_1630 or CP000822_1_4088.
- H+ + NADPH + 12-methyl-3-oxo-tridecanoyl-ACP <-> NADP + 12-methyl-3-hydroxy-tridecanoyl-ACP in the cytosol. 12-methyl-3-oxo-tridecanoyl-ACP:NADP+ oxidoreductase (EC 1.1.1.100), encoded by CP000822_1_1630 or CP000822_1_4088.
- H+ + NADPH + 14-methyl-3-oxo-pentadecanoyl-ACP <-> NADP + 14-methyl-3-hydroxy-pentadecanoyl-ACP in the cytosol. 14-methyl-3-oxo-pentadecanoyl-ACP:NADP+ oxidoreductase (EC 1.1.1.100), encoded by CP000822_1_1630 or CP000822_1_4088.
- H+ + NADPH + 3-Oxooctodecanoyl-ACP <-> NADP + 3-Hydroxyoctodecanoyl-ACP in the cytosol. 3-Hydroxyoctodecanoyl-ACP:NADP+ oxidoreductase (EC 1.1.1.100), encoded by CP000822_1_1630 or CP000822_1_4088.
- H+ + NADH + trans-2,3-Dehydroacyl-[acyl-carrier protein] -> NAD + Acyl-[acyl-carrier protein] in the cytosol. acyl-[acyl-carrier-protein]:NAD+ oxidoreductase (EC 1.3.1.9), encoded by CP000822_1_1146.
- R-3-hydroxypalmitoyl-acyl-carrierprotein- <-> H2O + 2-Hexadecenoyl-[acyl-carrier protein] in the cytosol. (3R)-3-Hydroxypalmitoyl-[acyl-carrier protein] hydro-lyase (EC 4.2.1.59), encoded by CP000822_1_1751 or CP000822_1_2647.
- H+ + NADH + (2E)-Octadecenoyl-[acp] -> NAD + Stearoyl-[acyl-carrier protein] in the cytosol. rxn07579 (EC 1.3.1.9), encoded by CP000822_1_1146.
- H+ + Malonyl-acyl-carrierprotein- + cis-dec-3-enoyl-[acyl-carrier protein] -> CO2 + ACP + 3-oxo-cis-dodec-5-enoyl-[acyl-carrier protein] in the cytosol. 3-oxoacyl-[acyl-carrier-protein] synthase (n-C12:1) (EC 2.3.1.179, 2.3.1.41), encoded by CP000822_1_1628 or CP000822_1_380 or CP000822_1_4089 or CP000822_1_720.
- H+ + NADPH + 3-oxo-cis-dodec-5-enoyl-[acyl-carrier protein] <-> NADP + (R)-3-hydroxy-cis-dodec-5-enoyl-[acyl-carrier protein] in the cytosol. 3-oxoacyl-[acyl-carrier-protein] reductase (n-C12:1) (EC 1.1.1.100), encoded by CP000822_1_1630 or CP000822_1_4088.
- (R)-3-hydroxy-cis-dodec-5-enoyl-[acyl-carrier protein] -> H2O + trans-3-cis-5-dodecenoyl-[acyl-carrier protein] in the cytosol. 3-hydroxyacyl-[acyl-carrier-protein] dehydratase (n-C12:1) (EC 4.2.1.59), encoded by CP000822_1_1751 or CP000822_1_2647.
- H+ + NADH + trans-3-cis-5-dodecenoyl-[acyl-carrier protein] <-> NAD + cis-dodec-5-enoyl-[acyl-carrier protein] in the cytosol. enoyl-[acyl-carrier-protein] reductase (NADH) (n-C12:1) (EC 1.3.1.9), encoded by CP000822_1_1146.
- H+ + Malonyl-acyl-carrierprotein- + cis-dodec-5-enoyl-[acyl-carrier protein] -> CO2 + ACP + 3-oxo-cis-myristol-7-eoyl-[acyl-carrier protein] in the cytosol. 3-oxoacyl-[acyl-carrier-protein] synthase (n-C14:1) (EC 2.3.1.179, 2.3.1.41), encoded by CP000822_1_1628 or CP000822_1_380 or CP000822_1_4089 or CP000822_1_720.
- H+ + NADPH + 3-oxo-cis-myristol-7-eoyl-[acyl-carrier protein] <-> NADP + (R)-3-hydroxy-cis-myristol-7-eoyl-[acyl-carrier protein] in the cytosol. 3-oxoacyl-[acyl-carrier-protein] reductase (n-C14:1) (EC 1.1.1.100), encoded by CP000822_1_1630 or CP000822_1_4088.
- (R)-3-hydroxy-cis-myristol-7-eoyl-[acyl-carrier protein] -> H2O + trans-3-cis-7-myristoleoyl-[acyl-carrier protein] in the cytosol. 3-hydroxyacyl-[acyl-carrier-protein] dehydratase (n-C14:1) (EC 4.2.1.59), encoded by CP000822_1_1751 or CP000822_1_2647.
- H+ + NADH + trans-3-cis-7-myristoleoyl-[acyl-carrier protein] <-> NAD + Tetradecenoyl-ACP in the cytosol. enoyl-[acyl-carrier-protein] reductase (NADH) (n-C14:1) (EC 1.3.1.9), encoded by CP000822_1_1146.
- H+ + Malonyl-acyl-carrierprotein- + Tetradecenoyl-ACP -> CO2 + ACP + 3-oxo-cis-palm-9-eoyl-[acyl-carrier protein] in the cytosol. 3-oxoacyl-[acyl-carrier-protein] synthase (n-C16:1) (EC 2.3.1.179, 2.3.1.41), encoded by CP000822_1_1628 or CP000822_1_380 or CP000822_1_4089 or CP000822_1_720.
- H+ + NADPH + 3-oxo-cis-palm-9-eoyl-[acyl-carrier protein] <-> NADP + (R)-3-hydroxy-cis-palm-9-eoyl-[acyl-carrier protein] in the cytosol. 3-oxoacyl-[acyl-carrier-protein] reductase (n-C16:1) (EC 1.1.1.100), encoded by CP000822_1_1630 or CP000822_1_4088.
- (R)-3-hydroxy-cis-palm-9-eoyl-[acyl-carrier protein] -> H2O + trans-3-cis-9-palmitoleoyl-[acyl-carrier protein] in the cytosol. 3-hydroxyacyl-[acyl-carrier-protein] dehydratase (n-C16:1) (EC 4.2.1.59), encoded by CP000822_1_1751 or CP000822_1_2647.
- H+ + NADH + trans-3-cis-9-palmitoleoyl-[acyl-carrier protein] <-> NAD + Hexadecenoyl-ACP in the cytosol. enoyl-[acyl-carrier-protein] reductase (NADH) (n-C16:1) (EC 1.3.1.9), encoded by CP000822_1_1146.
- H+ + Malonyl-acyl-carrierprotein- + Hexadecenoyl-ACP -> CO2 + ACP + 3-oxo-cis-vacc-11-enoyl-[acyl-carrier protein] in the cytosol. 3-oxoacyl-[acyl-carrier-protein] synthase (n-C18:1) (EC 2.3.1.179, 2.3.1.41), encoded by CP000822_1_1628 or CP000822_1_380 or CP000822_1_4089 or CP000822_1_720.
- H+ + NADPH + 3-oxo-cis-vacc-11-enoyl-[acyl-carrier protein] <-> NADP + (R)-3-hydroxy-cis-vacc-11-enoyl-[acyl-carrier protein] in the cytosol. 3-oxoacyl-[acyl-carrier-protein] reductase (n-C18:1) (EC 1.1.1.100), encoded by CP000822_1_1630 or CP000822_1_4088.
- (R)-3-hydroxy-cis-vacc-11-enoyl-[acyl-carrier protein] -> H2O + trans-3-cis-11-vacceoyl-[acyl-carrier protein] in the cytosol. 3-hydroxyacyl-[acyl-carrier-protein] dehydratase (n-C18:1) (EC 4.2.1.59), encoded by CP000822_1_1751 or CP000822_1_2647.
- H+ + NADH + trans-3-cis-11-vacceoyl-[acyl-carrier protein] <-> NAD + Octadecenoyl-ACP in the cytosol. enoyl-[acyl-carrier-protein] reductase (NADH) (n-C18:1) (EC 1.3.1.9), encoded by CP000822_1_1146.
- 12 H+ + 8 NADPH + 4 Malonyl-acyl-carrierprotein- + Iso-C6:0 ACP -> 4 H2O + 4 CO2 + 8 NADP + 4 ACP + Iso-C14:0 ACP in the cytosol. b-ketoacyl synthetase (Iso-C14:0) (EC 2.3.1.179, 2.3.1.41), encoded by CP000822_1_1628 or CP000822_1_380 or CP000822_1_4089 or CP000822_1_720.
- 12 H+ + 8 NADPH + 4 Malonyl-acyl-carrierprotein- + Iso-C7:0 ACP -> 4 H2O + 4 CO2 + 8 NADP + 4 ACP + iso-C15:0 ACP in the cytosol. b-ketoacyl synthetase (Iso-C15:0) (EC 2.3.1.179, 2.3.1.41), encoded by CP000822_1_1628 or CP000822_1_380 or CP000822_1_4089 or CP000822_1_720.
- 15 H+ + 10 NADPH + 5 Malonyl-acyl-carrierprotein- + Fatty Acid (n-C5:0 ACP) -> 5 H2O + 5 CO2 + 10 NADP + 5 ACP + pentadecanoyl-ACP (n-C15:0ACP) in the cytosol. b-ketoacyl synthetase (C15:0) (EC 2.3.1.179, 2.3.1.41), encoded by CP000822_1_1628 or CP000822_1_380 or CP000822_1_4089 or CP000822_1_720.
- 15 H+ + 10 NADPH + 5 Malonyl-acyl-carrierprotein- + Iso-C6:0 ACP -> 5 H2O + 5 CO2 + 10 NADP + 5 ACP + Iso-C16:0 ACP in the cytosol. b-ketoacyl synthetase (Iso-C16:0) (EC 2.3.1.179, 2.3.1.41), encoded by CP000822_1_1628 or CP000822_1_380 or CP000822_1_4089 or CP000822_1_720.
- 18 H+ + 12 NADPH + 6 Malonyl-acyl-carrierprotein- + Fatty Acid (n-C5:0 ACP) -> 6 H2O + 6 CO2 + 12 NADP + 6 ACP + heptadecanoyl-ACP (n-C17:0ACP) in the cytosol. b-ketoacyl synthetase (C17:0) (EC 2.3.1.179, 2.3.1.41), encoded by CP000822_1_1628 or CP000822_1_380 or CP000822_1_4089 or CP000822_1_720.